AGORA2 Clostridium clostridioforme 90A7: Pentose and glucuronate interconversions
Organism: Clostridium clostridioforme 90A7
30 reactions and 91 genes.

reaction | equation | compartment | EC | gene rule | PMID
A5PISO: arabinose-5-phosphate isomerase | D-ribulose 5-phosphate(2-) <-> D-Arabinose 5-phosphate | cytosol | 5.3.1.13 | HMPREF1082_RS12570 | -
ABNTHL: D-Arabinonate hydro-lyase | D-Arabinonate <-> 2-Dehydro-3-deoxy-D-xylonate + H2O | cytosol | - | WP_002589318.1 | -
ABTOXy: L-arabinitol:NADP oxidoreductase | L-arabinitol + NADP+ <-> L-arabinose + H+ + NADPH | cytosol | 1.1.1.21 | HMPREF1082_RS07975 or HMPREF1082_RS26075 | -
ARAI: L-arabinose isomerase | L-arabinose <-> L-Ribulose | cytosol | 5.3.1.4 | (HMPREF1082_RS11220 or WP_002565175.1) or (HMPREF1082_RS12045 or WP_002589899.1 or HMPREF1082_RS06570 or HMPREF1082_RS12770) | -
ALTRH: altronate hydrolase | D-Altronate -> 2-Dehydro-3-deoxy-D-gluconate + H2O | cytosol | 4.2.1.7 | HMPREF1082_RS23725 or WP_002572787.1 or WP_002589570.1 or WP_038270106.1 | -
DDGLK: 2-dehydro-3-deoxygluconokinase | 2-Dehydro-3-deoxy-D-gluconate + ATP -> 2-Dehydro-3-deoxy-D-gluconate 6-phosphate + ADP + H+ | cytosol | 2.7.1.178, 2.7.1.45 | HMPREF1082_RS26960 or HMPREF1082_RS23710 or HMPREF1082_RS23705 | -
DGC3D2: 2-deoxy-D-gluconate 3-dehydrogenase | 2-Dehydro-3-deoxy-D-gluconate + NAD+ <-> 2,5-Diketo-3-deoxy-D-gluconate + H+ + NADH | cytosol | - | WP_002569058.1 or HMPREF1082_RS12565 or HMPREF1082_RS10770 or HMPREF1082_RS27020 or WP_002590523.1 or WP_002577953.1 or HMPREF1082_RS24845 or WP_002592166.1 | -
DOGDH: 2-deoxy-D-gluconate 3-dehydrogenase | 2-Deoxy-D-gluconate + NAD+ <-> 3-Dehydro-2-deoxy-D-gluconate + H+ + NADH | cytosol | - | HMPREF1082_RS24845 or WP_002590523.1 or WP_002577953.1 or HMPREF1082_RS12565 or WP_002569058.1 or HMPREF1082_RS10770 or HMPREF1082_RS27020 or WP_002592166.1 | -
DRIBI: D ribose aldose ketose isomerase | D-ribose <-> D-ribulose | cytosol | - | WP_002589328.1 or HMPREF1082_RS01070 | -
GLCNOR: D-Gluconate:NAD+ 5-oxidoreductase | D-gluconate + NAD+ <-> 5-Dehydro-D-gluconate + H+ + NADH | cytosol | - | WP_002590456.1 or WP_002569728.1 | -
GLHAH: D-Galactono-1,4-lactone hydroxyacylhydrolase | gamma-D-Galactonolactone + H2O <-> D-Galactonate + H+ | cytosol | - | WP_002589274.1 | -
GLRNTPT: ATP:D-galacturonate 1-phosphotransferase | ATP + D-Galacturonate <-> ADP + D-Galacturonate 1-phosphate | cytosol | - | WP_002590175.1 or HMPREF1082_RS08870 | -
GUI1: glucuronate isomerase (D-glucuronate) | D-glucuronate <-> D-Fructuronate | cytosol | 5.3.1.12 | (WP_002574989.1 or WP_002590455.1 or HMPREF1082_RS23735 or HMPREF1082_RS10745 or HMPREF1082_RS04350) or WP_002567575.1 | -
MANAO: Mannonate oxidoreductase | D-Mannonate + NAD+ <-> D-Fructuronate + H+ + NADH | cytosol | 1.1.1.57 | HMPREF1082_RS23400 or WP_051069843.1 or HMPREF1082_RS12580 | -
GUI2: glucuronate isomerase (D-galacturonate) | D-Galacturonate <-> D-Tagaturonate | cytosol | 5.3.1.12 | (HMPREF1082_RS23735 or HMPREF1082_RS04350 or HMPREF1082_RS10745 or WP_002574989.1 or WP_002590455.1) or WP_002567575.1 | -
TAGURr: tagaturonate reductase | D-Altronate + NAD+ <-> H+ + NADH + D-Tagaturonate | cytosol | 1.1.1.58 | (HMPREF1082_RS03300 or HMPREF1082_RS25020) or (WP_002592198.1 or WP_002589569.1) | -
LCARR: lacaldehyde reductase (R-propane-1,2-diol forming) | H+ + (R)-lactaldehyde + NADH <-> (R)-propane-1,2-diol + NAD+ | cytosol | 1.1.1.77 | HMPREF1082_RS12855 or WP_002590679.1 | -
MNNH: D-mannonate hydrolyase | D-Mannonate -> 2-Dehydro-3-deoxy-D-gluconate + H2O | cytosol | 4.2.1.8 | HMPREF1082_RS12585 or WP_002569732.1 or HMPREF1082_RS02715 or WP_002570225.1 or WP_002592321.1 or HMPREF1082_RS26000 | -
PRKIN: ATP:D-ribulose-5-phosphate 1-phosphotransferase | ATP + D-ribulose 5-phosphate(2-) <-> ADP + H+ + D-Ribulose 1,5-bisphosphate | cytosol | 2.7.1.19 | HMPREF1082_RS21825 | -
RB5PE: L-ribulose-5-phosphate 3-epimerase | L-Ribulose 5-phosphate <-> L-Xylulose 5-phosphate | cytosol | 5.1.3.22, 5.-.-.- | WP_002591233.1 or HMPREF1082_RS22155 | -
RBP4E: L-ribulose-phosphate 4-epimerase | L-Ribulose 5-phosphate <-> D-xylulose 5-phosphate(2-) | cytosol | 5.1.3.4 | HMPREF1082_RS23870 or WP_002589456.1 or WP_002590513.1 or HMPREF1082_RS11210 or WP_002592065.1 or HMPREF1082_RS25365 or HMPREF1082_RS02335 or HMPREF1082_RS00085 or WP_002591178.1 or WP_002592236.1 or WP_002592240.1 | -
RMK2: Rhamnulokinase | ATP + L-xylulose <-> ADP + H+ + L-Xylulose 1-phosphate | cytosol | 2.7.1.5 | HMPREF1082_RS09595 or HMPREF1082_RS25930 or WP_002590263.1 | -
UCPGPT: UDP galactose:undecaprenyl-phosphate galactose phosphotransferase | Undecaprenyl phosphate + UDP-D-galactose(2-) <-> alpha-D-Galactosyl-diphosphoundecaprenol + UMP | cytosol | - | HMPREF1082_RS24990 or HMPREF1082_RS12990 | -
UDPAE: UDP-L-arabinose 4-epimerase | UDP-L-arabinose <-> UDP-alpha-D-xylose(2-) | cytosol | - | WP_002589510.1 or WP_002577419.1 | -
UDPG46HL: UDP-glucose 4,6-hydro-lyase (UDP-4-dehydro-6-deoxy-D-glucose-forming) | UDPglucose <-> H2O + UDP-4-dehydro-6-deoxy-D-glucose | cytosol | - | WP_002570225.1 or HMPREF1082_RS02715 or WP_002569732.1 or HMPREF1082_RS12585 or HMPREF1082_RS26000 or WP_002592321.1 | -
UDPGDr: UDPglucoseNAD+ oxidoreductase | H2O + 2 NAD+ + UDPglucose <-> 3 H+ + 2 NADH + UDP-D-glucuronate | cytosol | 1.1.1.22 | HMPREF1082_RS19815 or WP_038269524.1 or HMPREF1082_RS12985 | -
UDPGE: UDPglucuronate 4-epimerase | UDP-D-glucuronate <-> UDPgalacturonate | cytosol | - | WP_002576085.1 | -
XYLI1: xylose isomerase | aldehydo-D-xylose <-> D-xylulose | cytosol | 5.3.1.5 | (WP_002590725.1 or WP_002577707.1 or WP_002576848.1 or HMPREF1082_RS10360 or WP_002575223.1 or WP_002574203.1 or WP_002572678.1 or WP_002589633.1) or (HMPREF1082_RS00490 or WP_002566351.1) | -
3DGUR: 3-Dehydro-L-gulonate:NAD+ 2-oxidoreductase | 3-dehydro-L-gulonate + NADP+ <-> (4R,5S)-4,5,6-trihydroxy-2,3-dioxohexanoate + H+ + NADPH | cytosol | 1.1.1.130 | (WP_002576686.1 or WP_002575030.1 or HMPREF1082_RS09065) or (HMPREF1082_RS09065 or WP_002575030.1 or WP_002576686.1) | -
DOGULNR: 2,3 dioxo-L-gulonate reductase | (4R,5S)-4,5,6-trihydroxy-2,3-dioxohexanoate + H+ + NADH -> 3-dehydro-L-gulonate + NAD+ | cytosol | 1.1.1.- | (WP_002576686.1 or WP_002575030.1 or HMPREF1082_RS09065) or (WP_002576686.1 or WP_002575030.1 or HMPREF1082_RS09065) | -